One subsystem of KBase model GCF_000517605.1, a genome-scale metabolic model of Rhizobium leguminosarum bv. trifolii WSM1689: 18 reactions and 32 genes.
The model file names no subsystems; reactions are grouped by the subsystem or pathway that their identifiers have in BiGG, VMH, KEGG or MetaCyc, so a group may be only a fragment of its pathway.

- (R)-3-Hydroxybutanoyl-CoA ⇌ H2O + Crotonyl-CoA in the cytosol. (3R)-3-Hydroxybutanoyl-CoA hydro-lyase (EC 4.2.1.55), encoded by RLEG3_RS07615. KEGG R03027.
- NAD + Glycerate ⇌ NADH + H+ + Tartronate semialdehyde in the cytosol. (R)-Glycerate:NAD+ oxidoreductase (EC 1.1.1.60), encoded by RLEG3_RS16835 and RLEG3_RS11755 and RLEG3_RS16700. KEGG R01745.
- Hydroxypyruvate ⇌ Tartronate semialdehyde in the cytosol. hydroxypyruvate aldose-ketose-isomerase (EC 5.3.1.22), encoded by RLEG3_RS27260 and RLEG3_RS16830 and RLEG3_RS16795 and RLEG3_RS24960. KEGG R01394.
- NADP + Glycerate ⇌ NADPH + H+ + Tartronate semialdehyde in the cytosol. (R)-Glycerate:NADP+ oxidoreductase (EC 1.1.1.60), encoded by RLEG3_RS16700 and RLEG3_RS11755 and RLEG3_RS16835. KEGG R01747.
- Isocitrate ⇌ Succinate + Glyoxalate in the cytosol. isocitrate glyoxylate-lyase (succinate-forming) (EC 4.1.3.1), encoded by RLEG3_RS01915. KEGG R00479.
- NADP + Glycolate ⇌ NADPH + Glyoxalate + H+ in the cytosol. Glycolate:NADP+ oxidoreductase (EC 1.1.1.26, 1.1.1.79), encoded by RLEG3_RS22370 and RLEG3_RS32700. KEGG R00465.
- NAD + Glycolate ⇌ NADH + Glyoxalate + H+ in the cytosol. Glycolate:NAD+ oxidoreductase (EC 1.1.1.26, 1.1.1.29, 1.1.99.14), encoded by RLEG3_RS22370 and RLEG3_RS32700. KEGG R00717.
- H2O + NAD + Glyoxalate ⇌ NADH + 2 H+ + Oxalate in the cytosol. aldehyde dehydrogenase (glyoxylate, NAD), encoded by RLEG3_RS25035 and RLEG3_RS30945 and RLEG3_RS19305 and RLEG3_RS14480 and RLEG3_RS11620 and RLEG3_RS23190.
- 4-Hydroxy-2-oxoglutarate ⇌ Pyruvate + Glyoxalate in the cytosol. 4-hydroxy-2-oxoglutarate glyoxylate-lyase (pyruvate-forming) (EC 4.1.3.16, 4.1.3.42), encoded by RLEG3_RS18825. KEGG R00470.
- NADP + (R)-3-Hydroxybutanoyl-CoA ⇌ NADPH + H+ + Acetoacetyl-CoA in the cytosol. (R)-3-Hydroxybutanoyl-CoA:NADP+ oxidoreductase (EC 1.1.1.36), encoded by RLEG3_RS20925. KEGG R01977.
- 2 H2O2 → 2 H2O + O2 in the cytosol. hydrogen-peroxide:hydrogen-peroxide oxidoreductase (EC 1.11.1.21, 1.11.1.6), encoded by RLEG3_RS24225 and RLEG3_RS08135 and RLEG3_RS24040. KEGG R00009.
- NAD + Tartrate ⇌ NADH + H+ + Oxaloglycolate in the cytosol. tartrate dehydrogenase (EC 1.1.1.93), encoded by RLEG3_RS25030. KEGG R06180.
- NAD + meso-Tartrate ⇌ NADH + H+ + Oxaloglycolate in the cytosol. meso-Tartaric acid:NAD+ oxidoreductase (EC 1.1.1.93), encoded by RLEG3_RS25030. KEGG R02545.
- H2O + 10-Formyltetrahydrofolate → Formate + H+ + Tetrahydrofolate in the cytosol. 10-Formyltetrahydrofolate amidohydrolase (EC 3.5.1.10), encoded by RLEG3_RS27650 and RLEG3_RS22805. KEGG R00944.
- NAD + Formate → NADH + CO2 in the cytosol. Formate:NAD+ oxidoreductase (EC 1.17.1.9, 1.2.1.2), encoded by (RLEG3_RS24575 and RLEG3_RS30040) or RLEG3_RS06420 or RLEG3_RS19950. KEGG R00519.
- H2O + 2-Phosphoglycolate → Phosphate + Glycolate in the cytosol. 2-Phosphoglycolate phosphohydrolase (EC 3.1.3.18), encoded by RLEG3_RS11395 and RLEG3_RS03595. KEGG R01334.
- O2 + Glycolate → H2O2 + Glyoxalate in the cytosol. Glycolate:oxygen 2-oxidoreductase (EC 1.1.3.15), encoded by RLEG3_RS02565. KEGG R00475.
- H2O + NAD + Glycolaldehyde → NADH + 2 H+ + Glycolate in the cytosol. glycolaldehyde:NAD+ oxidoreductase (EC 1.2.1.21), no gene assigned. KEGG R01333.

Genes: RLEG3_RS07615, RLEG3_RS16835, RLEG3_RS11755, RLEG3_RS16700, RLEG3_RS01915, RLEG3_RS22370, RLEG3_RS32700, RLEG3_RS27260, RLEG3_RS16830, RLEG3_RS16795, RLEG3_RS24960, RLEG3_RS20925, RLEG3_RS25035, RLEG3_RS30945, RLEG3_RS19305, RLEG3_RS14480, RLEG3_RS11620, RLEG3_RS23190, RLEG3_RS24225, RLEG3_RS08135, RLEG3_RS24040, RLEG3_RS25030, RLEG3_RS02565, RLEG3_RS18825, RLEG3_RS27650, RLEG3_RS22805, RLEG3_RS24575, RLEG3_RS30040, RLEG3_RS06420, RLEG3_RS19950, RLEG3_RS11395, RLEG3_RS03595

Subsystem: Glyoxylate and dicarboxylate metabolism